AGORA2 Mycobacterium avium subsp paratuberculosis S397: Arginine and proline metabolism
Organism: Mycobacterium avium subsp paratuberculosis S397
37 reactions and 39 genes.
Reactions are grouped by the subsystem they have in other AGORA2 strains.

1. trans-4-Hydroxy-L-proline 2-epimerase, EC 5.1.1.8
   trans-4-hydroxy-L-proline <-> cis-4-Hydroxy-D-proline  (cytoplasm)
   Genes: WP_003876296.1 or WP_003879331.1

2. cis-4-Hydroxy-D-proline:oxygen oxidoreductase (deaminating), EC 1.4.3.3
   cis-4-Hydroxy-D-proline + O2 -> 1-Pyrroline-4-hydroxy-2-carboxylate + Hydrogen peroxide + H+  (cytoplasm)
   Genes: MAPS_RS21920

3. 1-Pyrroline-4-hydroxy-2-carboxylate aminohydrolase (decyclizing), EC 3.5.4.22
   1-Pyrroline-4-hydroxy-2-carboxylate + H2O + H+ <-> 2,5-Dioxopentanoate + Ammonium  (cytoplasm)
   Genes: MAPS_RS02215

4. 5-deoxyadenosine nuclosidase
   5-Deoxyadenosine + H2O -> 5-deoxyribose + Adenine  (cytoplasm)

5. acetylglutamate kinase, EC 2.7.2.8
   N-acetyl-L-glutamate(2-) + ATP -> N-acetyl-L-gamma-glutamyl phosphate(3-) + ADP  (cytoplasm)
   Genes: 1010838.3.4081_19.peg

6. N-acetylornithine carbamoyltransferase, EC 2.1.3.9
   N(2)-acetyl-L-ornithine + Carbamoyl phosphate -> N-Acetyl-L-citrulline + phosphate  (cytoplasm)
   Genes: WP_003876070.1 or MAPS_RS19280

7. Trans-aconitate methyltransferase, EC 2.1.1.144
   trans-Aconitate + S-Adenosyl-L-methionine -> E-3-carboxy-2-pentenedioate 6-methyl ester + S-Adenosyl-L-homocysteine  (cytoplasm)
   Genes: MAPS_RS09020 or MAPS_RS09025

8. S-Adenosyl-L-methionine:[myelin-basic-protein]-arginine N-omega methyltransferase
   S-Adenosyl-L-methionine + [Myeline basic protein] L-arginine <-> S-Adenosyl-L-homocysteine + H+ + [Myeline basic protein] N(omega)-methyl-L-arginine  (cytoplasm)
   Genes: WP_015632641.1 or WP_003874985.1

9. acetylornithine transaminase, EC 2.6.1.11
   N(2)-acetyl-L-ornithine + 2-Oxoglutarate <-> 2-acetamido-5-oxopentanoate + L-glutamate  (cytoplasm)
   Genes: 1010838.3.4080_7.peg

10. glutamate 5-kinase, EC 2.7.2.11
   ATP + L-glutamate -> ADP + L-Glutamate 5-phosphate  (cytoplasm)
   Genes: 1010838.3.3672.peg

11. Glutamate-5-semialdehyde dehydrogenase, reversible, EC 1.2.1.41
   L-Glutamate 5-phosphate + H+ + NADPH <-> L-Glutamate 5-semialdehyde + NADP+ + phosphate  (cytoplasm)
   Genes: 1010838.3.3688.peg

12. L-Ornithine:2-oxo-acid aminotransferase
   2-Oxocarboxylate + Ornithine <-> L-Glutamate 5-semialdehyde + H+ + L-2-Amino acid  (cytoplasm)
   Genes: WP_003875468.1

13. L-ornithine:2-oxoglutarate aminotransferase
   2-Oxoglutarate + Ornithine <-> 3,4-Dihydro-2H-Pyrrole-2-carboxylate + L-glutamate + H2O + H+  (cytoplasm)
   Genes: WP_003875468.1

14. Adenosylmethionine Decarboxylase, EC 4.1.1.50
   S-Adenosyl-L-methionine + H+ -> S-Adenosylmethioninamine + CO2  (cytoplasm)

15. allophanate hydrolase, EC 3.5.1.54
   Allophanate + H2O + 3 H+ -> 2 CO2 + 2 Ammonium  (cytoplasm)
   Genes: WP_003874022.1 or WP_003874021.1 or (MAPS_RS09420 and MAPS_RS09425)

16. amidase, EC 3.5.1.4
   4-Guanidinobutanamide + H2O -> 4-Guanidinobutanoate + Ammonium  (cytoplasm)
   Genes: MAPS_RS08060

17. L-Arginine:glycine amidinotransferase
   4-Aminobutanoate + L-arginine <-> 4-Guanidinobutanoate + Ornithine  (cytoplasm)
   Genes: WP_003876069.1 or MAPS_RS19275

18. ornithine transaminase, EC 2.6.1.13
   2-Oxoglutarate + Ornithine -> L-Glutamate 5-semialdehyde + L-glutamate  (cytoplasm)
   Genes: WP_003875468.1

19. amidase, EC 3.5.1.4
   H2O + 2-Phenylacetamide -> Ammonium + phenylacetate  (cytoplasm)
   Genes: MAPS_RS08060

20. amidase, EC 3.5.1.4
   Acetamide + H2O -> Acetate + Ammonium  (cytoplasm)
   Genes: MAPS_RS08060

21. amidase, EC 3.5.1.4
   Acrylamide + H2O -> acrylate + Ammonium  (cytoplasm)
   Genes: MAPS_RS08060

22. Arginine deiminase, EC 3.5.3.6
   L-arginine + H2O -> L-citrulline + Ammonium  (cytoplasm)
   Genes: WP_003872784.1 or MAPS_RS03430 or MAPS_RS03430 or WP_003872784.1

23. arginine decarboxylase, EC 4.1.1.19
   L-arginine + H+ -> agmatinium(2+) + CO2  (cytoplasm)
   Genes: MAPS_RS02110

24. Arginine racemase
   L-arginine <-> D-arginine  (cytoplasm)
   Genes: MAPS_RS04160 or MAPS_RS22360

25. Creatinine iminohydrolase
   creatinine + H2O + H+ <-> N-Methylhydantoin + Ammonium  (cytoplasm)
   Genes: MAPS_RS02195

26. L-Erythro-4-Hydroxyglutamate:2-Oxoglutarate Aminotransferase, EC 2.6.1.1
   2-Oxoglutarate + erythro-4-hydroxy-L-glutamate(1-) -> 4-hydroxy-2-oxoglutarate(2-) + L-glutamate  (cytoplasm)
   Genes: WP_003875659.1 or WP_003873466.1 or MAPS_RS08800

27. gamma-glutamyl-gamma aminobutyric acid dehydrogenase, EC 1.2.1.-
   gamma-glutamyl-gamma-butyraldehyde + H2O + NADP+ <-> gamma-glutamyl-gamma aminobutyric acid + 2 H+ + NADPH  (cytoplasm)
   Genes: WP_003877006.1 or MAPS_RS06285

28. Gamma-glutamyl-gamma aminobutyric acid dehydrogenase, NAD, EC 1.2.1.-
   gamma-glutamyl-gamma-butyraldehyde + H2O + NAD+ <-> gamma-glutamyl-gamma aminobutyric acid + 2 H+ + NADH  (cytoplasm)
   Genes: MAPS_RS06285 or WP_003877006.1

29. methylthioadenosine nucleosidase, EC 3.2.2.16
   5-Methylthioadenosine + H2O -> 5-Methylthio-D-ribose + Adenine  (cytoplasm)

30. 5-Methylthioadenosine Phosphorylase, EC 2.4.2.28
   5-Methylthioadenosine + phosphate -> 5-Methylthio-5-deoxy-D-ribose 1-phosphate + Adenine  (cytoplasm)
   Genes: WP_003873654.1 or MAPS_RS07745

31. L-ProlineNADP+ 5-oxidoreductase, EC 1.5.1.2
   NADP+ + L-proline <-> 1-Pyrroline-5-carboxylate + 2 H+ + NADPH  (cytoplasm)
   Genes: MAPS_RS07965 or WP_003873710.1

32. L-ProlineNAD+ 5-Oxidoreductase, EC 1.5.1.2, 1.5.99.8
   NAD+ + L-proline -> 1-Pyrroline-5-carboxylate + 2 H+ + NADH  (cytoplasm)
   Genes: WP_003873710.1 or MAPS_RS07965

33. Proline Dehydrogenase, EC 1.5.-.-, 1.5.99.8
   FAD + L-proline -> 1-Pyrroline-5-carboxylate + FADH2 + H+  (cytoplasm)
   Genes: MAPS_RS16440

34. Proline dehydrogenase (trans-4-Hydroxy-L-proline), EC 1.5.99.8
   trans-4-hydroxy-L-proline + FAD <-> L-1-Pyrroline-3-hydroxy-5-carboxylate + FADH2 + H+  (cytoplasm)
   Genes: MAPS_RS16440

35. Spermidine:putrescine 4-aminobutyltransferase
   Putrescine + Spermidine <-> trimethylenediaminium + Homospermidine  (cytoplasm)
   Genes: WP_003872696.1

36. Putrescine:putrescine 4-aminobutyltransferase (ammonia-forming)
   2 Putrescine <-> Homospermidine + Ammonium  (cytoplasm)
   Genes: WP_003872696.1

37. Succinylarginine dihydrolase, EC 2.6.1.69
   2 H2O + 2 H+ + N2-Succinyl-L-arginine -> CO2 + 2 Ammonium + N2-Succinyl-L-ornithine  (cytoplasm)
   Genes: WP_003872784.1 or MAPS_RS03430